Pathway: Metabolic pathways - Pontibacter korlensis (part 3 of 7)
KEGG pathway pko01100
Organism: Pontibacter korlensis (Prokaryotes > Bacteria > Bacteroidota > Pontibacter)
Projected from a reference pathway through KEGG orthologs, so not all of it need apply to this organism.

Phosphatidylcholine (PC) biosynthesis, PE => PC (module M00091, complete in this genome)
Step 3: Phosphatidyl-N-dimethylethanolamine <=> Phosphatidylcholine. S-Adenosyl-L-methionine + Phosphatidyl-N-dimethylethanolamine <=> S-Adenosyl-L-homocysteine + Phosphatidylcholine (R01320, EC 2.1.1.71). Catalysed by phosphatidylethanolamine/phosphatidyl-N-methylethanolamine N-methyltransferase: PKOR_21955.

Phosphatidylethanolamine (PE) biosynthesis, PA => PS => PE (module M00093, complete in this genome)
Step 1: Phosphatidate <=> CDP-diacylglycerol. CTP + Phosphatidate <=> Diphosphate + CDP-diacylglycerol (R01799, EC 2.7.7.41). Catalysed by phosphatidate cytidylyltransferase: PKOR_06935.
Step 2: CDP-diacylglycerol <=> Phosphatidylserine. CDP-diacylglycerol + L-Serine <=> CMP + Phosphatidylserine (R01800, EC 2.7.8.8). Catalysed by CDP-diacylglycerol---serine O-phosphatidyltransferase: PKOR_03990.
Step 3: Phosphatidylserine <=> Phosphatidylethanolamine. Phosphatidylserine <=> Phosphatidylethanolamine + CO2 (R02055, EC 4.1.1.65). Catalysed by phosphatidylserine decarboxylase: PKOR_06945.

Cysteine biosynthesis, serine => cysteine (module M00021, complete in this genome)
Step 1: L-Serine <=> O-Acetyl-L-serine. L-Serine + Acetyl-CoA <=> O-Acetyl-L-serine + CoA (R00586, EC 2.3.1.30). Catalysed by serine O-acetyltransferase: PKOR_02410.
Step 2: O-Acetyl-L-serine + Hydrogen sulfide <=> L-Cysteine. O-Acetyl-L-serine + Hydrogen sulfide <=> L-Cysteine + Acetate (R00897, EC 2.5.1.47). Catalysed by cysteine synthase: PKOR_02405.

UDP-GlcA/GalA biosynthesis, UDP-Glc => UDP-GlcA => UDP-GalA (module M00999, complete in this genome)
Step 1: UDP-glucose <=> UDP-glucuronate. UDP-glucose + H2O + 2 NAD+ <=> UDP-glucuronate + 2 NADH + 2 H+ (R00286, EC 1.1.1.22). Catalysed by UDPglucose 6-dehydrogenase: PKOR_00740, PKOR_02350.
Step 2: UDP-glucuronate <=> UDP-D-galacturonate (R01385, EC 5.1.3.6). Catalysed by UDP-glucuronate 4-epimerase: PKOR_01080, PKOR_16585.

Valine/isoleucine biosynthesis, pyruvate => valine / 2-oxobutanoate => isoleucine (module M00019, partly present)
Step 1: Pyruvate <=> (S)-2-Acetolactate. (S)-2-Acetolactate + CO2 <=> 2 Pyruvate (R00226, EC 2.2.1.6). Catalysed by acetolactate synthase I/II/III large subunit: PKOR_13895; acetolactate synthase I/III small subunit: PKOR_13900.
Step 2: (S)-2-Acetolactate <=> 3-Hydroxy-3-methyl-2-oxobutanoic acid (R05071, EC 1.1.1.86). Catalysed by ketol-acid reductoisomerase: PKOR_13905.
Step 3: 3-Hydroxy-3-methyl-2-oxobutanoic acid => (R)-2,3-Dihydroxy-3-methylbutanoate. (R)-2,3-Dihydroxy-3-methylbutanoate + NADP+ <=> 3-Hydroxy-3-methyl-2-oxobutanoic acid + NADPH + H+ (R04440, EC 1.1.1.86). Catalysed by ketol-acid reductoisomerase: PKOR_13905.
* Alternative to steps 2-3: (S)-2-Acetolactate => (R)-2,3-Dihydroxy-3-methylbutanoate. (R)-2,3-Dihydroxy-3-methylbutanoate + NADP+ <=> (S)-2-Acetolactate + NADPH + H+ (R04439, EC 1.1.1.86). Catalysed by ketol-acid reductoisomerase: PKOR_13905.
Step 4: (R)-2,3-Dihydroxy-3-methylbutanoate <=> 3-Methyl-2-oxobutanoic acid. Reaction R04441. No gene is listed for this step.
Step 5: 3-Methyl-2-oxobutanoic acid <=> L-Valine. Reaction R01214 (PKOR_10025, PKOR_13880, PKOR_13885), as in step 1 of module M00119.
Step 6: New starting compound: 2-Oxobutanoate <=> (S)-2-Aceto-2-hydroxybutanoate. Pyruvate + 2-Oxobutanoate <=> (S)-2-Aceto-2-hydroxybutanoate + CO2 (R08648, EC 2.2.1.6). Catalysed by acetolactate synthase I/II/III large subunit: PKOR_13895; acetolactate synthase I/III small subunit: PKOR_13900.
Step 7: (S)-2-Aceto-2-hydroxybutanoate <=> (R)-3-Hydroxy-3-methyl-2-oxopentanoate (R05069, EC 1.1.1.86). Catalysed by ketol-acid reductoisomerase: PKOR_13905.
Step 8: (R)-3-Hydroxy-3-methyl-2-oxopentanoate => (R)-2,3-Dihydroxy-3-methylpentanoate. (R)-2,3-Dihydroxy-3-methylpentanoate + NADP+ <=> (R)-3-Hydroxy-3-methyl-2-oxopentanoate + NADPH + H+ (R05068, EC 1.1.1.86). Catalysed by ketol-acid reductoisomerase: PKOR_13905.
Step 9: (R)-2,3-Dihydroxy-3-methylpentanoate <=> (S)-3-Methyl-2-oxopentanoic acid. Reaction R05070. No gene is listed for this step.
Step 10: (S)-3-Methyl-2-oxopentanoic acid <=> L-Isoleucine. L-Isoleucine + 2-Oxoglutarate <=> (S)-3-Methyl-2-oxopentanoic acid + L-Glutamate (R02199, EC 2.6.1.42). Catalysed by branched-chain amino acid aminotransferase: PKOR_10025, PKOR_13880, PKOR_13885.

KDO2-lipid A biosynthesis, Raetz pathway, LpxL-LpxM type (module M00060, partly present)
Step 1: UDP-N-acetyl-alpha-D-glucosamine <=> UDP-3-O-(3-hydroxytetradecanoyl)-N-acetylglucosamine. (3R)-3-Hydroxytetradecanoyl-[acyl-carrier protein] + UDP-N-acetyl-alpha-D-glucosamine <=> Acyl-carrier protein + UDP-3-O-(3-hydroxytetradecanoyl)-N-acetylglucosamine (R04567, EC 2.3.1.129). Catalysed by UDP-N-acetylglucosamine acyltransferase: PKOR_00915.
Step 2: UDP-3-O-(3-hydroxytetradecanoyl)-N-acetylglucosamine <=> UDP-3-O-(3-hydroxytetradecanoyl)-D-glucosamine. UDP-3-O-(3-hydroxytetradecanoyl)-N-acetylglucosamine + H2O <=> UDP-3-O-(3-hydroxytetradecanoyl)-D-glucosamine + Acetate (R04587, EC 3.5.1.108). Catalysed by UDP-3-O-[3-hydroxymyristoyl] N-acetylglucosamine deacetylase / 3-hydroxyacyl-[acyl-carrier-protein] dehydratase: PKOR_00910.
Step 3: UDP-3-O-(3-hydroxytetradecanoyl)-D-glucosamine <=> UDP-2,3-bis(3-hydroxytetradecanoyl)glucosamine. UDP-3-O-(3-hydroxytetradecanoyl)-D-glucosamine + (3R)-3-Hydroxytetradecanoyl-[acyl-carrier protein] <=> UDP-2,3-bis(3-hydroxytetradecanoyl)glucosamine + Acyl-carrier protein (R04550, EC 2.3.1.191). Catalysed by UDP-3-O-[3-hydroxymyristoyl] glucosamine N-acyltransferase: PKOR_00905.
Step 4: UDP-2,3-bis(3-hydroxytetradecanoyl)glucosamine <=> Lipid X. UDP-2,3-bis(3-hydroxytetradecanoyl)glucosamine + H2O <=> UMP + Lipid X (R04549, EC 3.6.1.54). Catalysed by UDP-2,3-diacylglucosamine hydrolase: PKOR_09160.
Step 5: UDP-2,3-bis(3-hydroxytetradecanoyl)glucosamine + Lipid X <=> Lipid A disaccharide. UDP-2,3-bis(3-hydroxytetradecanoyl)glucosamine + Lipid X <=> UDP + Lipid A disaccharide (R04606, EC 2.4.1.182). Catalysed by lipid-A-disaccharide synthase: PKOR_11115.
Step 6: Lipid A disaccharide <=> 2,3,2'3'-Tetrakis(3-hydroxytetradecanoyl)-D-glucosaminyl-1,6-beta-D-glucosamine 1,4'-bisphosphate. ATP + Lipid A disaccharide <=> ADP + 2,3,2'3'-Tetrakis(3-hydroxytetradecanoyl)-D-glucosaminyl-1,6-beta-D-glucosamine 1,4'-bisphosphate (R04657, EC 2.7.1.130). Catalysed by tetraacyldisaccharide 4'-kinase: PKOR_18720.
Step 7: 2,3,2'3'-Tetrakis(3-hydroxytetradecanoyl)-D-glucosaminyl-1,6-beta-D-glucosamine 1,4'-bisphosphate <=> 3-Deoxy-D-manno-octulosonyl-lipid IV(A). 2,3,2'3'-Tetrakis(3-hydroxytetradecanoyl)-D-glucosaminyl-1,6-beta-D-glucosamine 1,4'-bisphosphate + CMP-3-deoxy-D-manno-octulosonate <=> 3-Deoxy-D-manno-octulosonyl-lipid IV(A) + CMP (R04658, EC 2.4.99.12). Catalysed by 3-deoxy-D-manno-octulosonic-acid transferase: PKOR_10220.
Step 8: 3-Deoxy-D-manno-octulosonyl-lipid IV(A) <=> KDO2-lipid IVA. 3-Deoxy-D-manno-octulosonyl-lipid IV(A) + CMP-3-deoxy-D-manno-octulosonate <=> KDO2-lipid IVA + CMP (R05074, EC 2.4.99.13). Catalysed by 3-deoxy-D-manno-octulosonic-acid transferase: PKOR_10220.
Step 9: KDO2-lipid IVA <=> Lauroyl-KDO2-lipid IV(A). Dodecanoyl-[acyl-carrier protein] + KDO2-lipid IVA <=> Lauroyl-KDO2-lipid IV(A) + Acyl-carrier protein (R05146, EC 2.3.1.241). Catalysed by Kdo2-lipid IVA lauroyltransferase/acyltransferase: PKOR_12370.
Step 10: Lauroyl-KDO2-lipid IV(A) <=> KDO2-lipid A. Reaction R05075. No gene is listed for this step.

Lysine biosynthesis, succinyl-DAP pathway, aspartate => lysine (module M00016, partly present)
Step 1: L-Aspartate <=> 4-Phospho-L-aspartate. Reaction R00480 (PKOR_10265, PKOR_12740, PKOR_01690), as in step 1 of module M00527.
Step 2: 4-Phospho-L-aspartate <=> L-Aspartate 4-semialdehyde. Reaction R02291 (PKOR_07965), as in step 2 of module M00527.
Step 3: L-Aspartate 4-semialdehyde <=> (2S,4S)-4-Hydroxy-2,3,4,5-tetrahydrodipicolinate. Reaction R10147 (PKOR_16760), as in step 3 of module M00527.
Step 4: (2S,4S)-4-Hydroxy-2,3,4,5-tetrahydrodipicolinate <=> 2,3,4,5-Tetrahydrodipicolinate. Reaction R04198 (PKOR_17215), as in step 4 of module M00527. Alternatively: Reaction R04199 (PKOR_17215), as in step 4 of module M00527.
Step 5: 2,3,4,5-Tetrahydrodipicolinate <=> N-Succinyl-2-L-amino-6-oxoheptanedioate. Succinyl-CoA + 2,3,4,5-Tetrahydrodipicolinate + H2O <=> CoA + N-Succinyl-2-L-amino-6-oxoheptanedioate (R04365, EC 2.3.1.117). Catalysed by 2,3,4,5-tetrahydropyridine-2,6-dicarboxylate N-succinyltransferase: PKOR_16455.
Step 6: N-Succinyl-2-L-amino-6-oxoheptanedioate <=> N-Succinyl-LL-2,6-diaminoheptanedioate. N-Succinyl-LL-2,6-diaminoheptanedioate + 2-Oxoglutarate <=> N-Succinyl-2-L-amino-6-oxoheptanedioate + L-Glutamate (R04475, EC 2.6.1.17). Catalysed by acetylornithine/N-succinyldiaminopimelate aminotransferase: PKOR_17810.
Step 7: N-Succinyl-LL-2,6-diaminoheptanedioate <=> LL-2,6-Diaminoheptanedioate. Reaction R02734. No gene is listed for this step.
Step 8: LL-2,6-Diaminoheptanedioate <=> meso-2,6-Diaminoheptanedioate. Reaction R02735 (PKOR_08670), as in step 6 of module M00527.
Step 9: meso-2,6-Diaminoheptanedioate <=> L-Lysine. Reaction R00451 (PKOR_12735), as in step 7 of module M00527.

Reductive citrate cycle (Arnon-Buchanan cycle) (module M00173, partly present)
Step 1: Acetyl-CoA <=> Pyruvate. Reaction R01196 or R10866. No gene is listed for this step.
Step 2: Pyruvate <=> Phosphoenolpyruvate. ATP + Pyruvate + H2O <=> AMP + Phosphoenolpyruvate + Orthophosphate (R00199, EC 2.7.9.2). Catalysed by pyruvate, water dikinase: PKOR_22575.
Step 3: Phosphoenolpyruvate <=> Oxaloacetate. Orthophosphate + Oxaloacetate <=> H2O + Phosphoenolpyruvate + CO2 (R00345, EC 4.1.1.31). Catalysed by phosphoenolpyruvate carboxylase: PKOR_15355.
Step 4: Oxaloacetate <=> (S)-Malate. Reaction R00342 (PKOR_02215), as in step 10 of module M00009.
Step 5: (S)-Malate <=> Fumarate. Reaction R01082 (fumC), as in step 9 of module M00009.
Step 6: Fumarate <=> Succinate. Reaction R02164 (sdhA, PKOR_22025, PKOR_22015), as in step 8 of module M00009.
Step 7: Succinate <=> Succinyl-CoA. Reaction R00405 (PKOR_02685, sucC), as in step 7 of module M00009.
Step 8: Succinyl-CoA <=> 2-Oxoglutarate. Reaction R01197. No gene is listed for this step.
Step 9: 2-Oxoglutarate <=> Isocitrate. Reaction R00267 (PKOR_03480), as in step 3 of module M00009.
Step 10: Isocitrate <=> cis-Aconitate. Reaction R01900 (PKOR_21945), as in step 2 of module M00009.
Step 11: cis-Aconitate <=> Citrate. Reaction R01325 (PKOR_21945), as in step 2 of module M00009.
Step 12: Citrate <=> (3S)-Citryl-CoA. Reaction R01322. No gene is listed for this step.
Step 13: (3S)-Citryl-CoA <=> Oxaloacetate + Acetyl-CoA. Reaction R00354. No gene is listed for this step.

Riboflavin biosynthesis, plants and bacteria, GTP => riboflavin/FMN/FAD (module M00125, partly present)
Step 1: GTP <=> 2,5-Diamino-6-(5-phospho-D-ribosylamino)pyrimidin-4(3H)-one. GTP + 4 H2O <=> Formate + 2,5-Diamino-6-(5-phospho-D-ribosylamino)pyrimidin-4(3H)-one + 2 Orthophosphate (R00425, EC 3.5.4.25). Catalysed by 3,4-dihydroxy 2-butanone 4-phosphate synthase / GTP cyclohydrolase II: PKOR_00485.
Step 2: 2,5-Diamino-6-(5-phospho-D-ribosylamino)pyrimidin-4(3H)-one <=> 5-Amino-6-(5'-phosphoribosylamino)uracil. 2,5-Diamino-6-(5-phospho-D-ribosylamino)pyrimidin-4(3H)-one + H2O <=> 5-Amino-6-(5'-phosphoribosylamino)uracil + Ammonia (R03459, EC 3.5.4.26). Catalysed by diaminohydroxyphosphoribosylaminopyrimidine deaminase / 5-amino-6-(5-phosphoribosylamino)uracil reductase: PKOR_06955.
Step 3: 5-Amino-6-(5'-phosphoribosylamino)uracil <=> 5-Amino-6-(5'-phospho-D-ribitylamino)uracil. 5-Amino-6-(5'-phospho-D-ribitylamino)uracil + NADP+ <=> 5-Amino-6-(5'-phosphoribosylamino)uracil + NADPH + H+ (R03458, EC 1.1.1.193). Catalysed by diaminohydroxyphosphoribosylaminopyrimidine deaminase / 5-amino-6-(5-phosphoribosylamino)uracil reductase: PKOR_06955.
Step 4: 5-Amino-6-(5'-phospho-D-ribitylamino)uracil <=> 5-Amino-6-(1-D-ribitylamino)uracil. Reaction R07280. No gene is listed for this step.
Step 5: New starting compound: D-Ribulose 5-phosphate <=> L-3,4-Dihydroxybutan-2-one 4-phosphate. D-Ribulose 5-phosphate <=> L-3,4-Dihydroxybutan-2-one 4-phosphate + Formate (R07281, EC 4.1.99.12). Catalysed by 3,4-dihydroxy 2-butanone 4-phosphate synthase / GTP cyclohydrolase II: PKOR_00485.
Step 6: 5-Amino-6-(1-D-ribitylamino)uracil + L-3,4-Dihydroxybutan-2-one 4-phosphate <=> 6,7-Dimethyl-8-(D-ribityl)lumazine. 5-Amino-6-(1-D-ribitylamino)uracil + L-3,4-Dihydroxybutan-2-one 4-phosphate <=> 6,7-Dimethyl-8-(D-ribityl)lumazine + 2 H2O + Orthophosphate (R04457, EC 2.5.1.78). Catalysed by 6,7-dimethyl-8-ribityllumazine synthase: PKOR_06550.
Step 7: 6,7-Dimethyl-8-(D-ribityl)lumazine <=> Riboflavin. 2 6,7-Dimethyl-8-(D-ribityl)lumazine <=> Riboflavin + 5-Amino-6-(1-D-ribitylamino)uracil (R00066, EC 2.5.1.9). Catalysed by riboflavin synthase: PKOR_17975.
Step 8: Riboflavin <=> FMN. ATP + Riboflavin <=> ADP + FMN (R00549, EC 2.7.1.26). Catalysed by riboflavin kinase / FMN adenylyltransferase: PKOR_16945.
Step 9: FMN <=> FAD. ATP + FMN <=> Diphosphate + FAD (R00161, EC 2.7.7.2). Catalysed by riboflavin kinase / FMN adenylyltransferase: PKOR_16945.

Menaquinone biosynthesis, chorismate (+ polyprenyl-PP) => menaquinol (module M00116, partly present)
Step 1: Chorismate <=> Isochorismate (R01717, EC 5.4.4.2). Catalysed by isochorismate synthase: PKOR_21115.
Step 2: Isochorismate <=> 2-Succinyl-5-enolpyruvyl-6-hydroxy-3-cyclohexene-1-carboxylate. Isochorismate + 2-Oxoglutarate <=> 2-Succinyl-5-enolpyruvyl-6-hydroxy-3-cyclohexene-1-carboxylate + CO2 (R08165, EC 2.2.1.9). Catalysed by 2-succinyl-5-enolpyruvyl-6-hydroxy-3-cyclohexene-1-carboxylate synthase: PKOR_21120.
Step 3: 2-Succinyl-5-enolpyruvyl-6-hydroxy-3-cyclohexene-1-carboxylate <=> (1R,6R)-6-Hydroxy-2-succinylcyclohexa-2,4-diene-1-carboxylate. Reaction R08166. No gene is listed for this step.
Step 4: (1R,6R)-6-Hydroxy-2-succinylcyclohexa-2,4-diene-1-carboxylate <=> 2-Succinylbenzoate. 2-Succinylbenzoate + H2O <=> (1R,6R)-6-Hydroxy-2-succinylcyclohexa-2,4-diene-1-carboxylate (R04031, EC 4.2.1.113). Catalysed by o-succinylbenzoate synthase: PKOR_17710.
Step 5: 2-Succinylbenzoate <=> 2-Succinylbenzoyl-CoA. ATP + 2-Succinylbenzoate + CoA <=> AMP + Diphosphate + 2-Succinylbenzoyl-CoA (R04030, EC 6.2.1.26). Catalysed by o-succinylbenzoate---CoA ligase: PKOR_21140.
Step 6: 2-Succinylbenzoyl-CoA <=> 1,4-Dihydroxy-2-naphthoyl-CoA. 2-Succinylbenzoyl-CoA <=> 1,4-Dihydroxy-2-naphthoyl-CoA + H2O (R07263, EC 4.1.3.36). Catalysed by naphthoate synthase: PKOR_22465.
Step 7: 1,4-Dihydroxy-2-naphthoyl-CoA <=> 1,4-Dihydroxy-2-naphthoate. 1,4-Dihydroxy-2-naphthoyl-CoA + H2O <=> 1,4-Dihydroxy-2-naphthoate + CoA (R07262, EC 3.1.2.28). Catalysed by 1,4-dihydroxy-2-naphthoyl-CoA hydrolase: PKOR_21110.
Step 8: 1,4-Dihydroxy-2-naphthoate + all-trans-Polyprenyl diphosphate <=> Demethylmenaquinol. all-trans-Polyprenyl diphosphate + 1,4-Dihydroxy-2-naphthoate <=> Demethylmenaquinol + Diphosphate + CO2 (R10757, EC 2.5.1.74). Catalysed by 1,4-dihydroxy-2-naphthoate polyprenyltransferase: PKOR_11340.
Step 9: Demethylmenaquinol <=> Menaquinol. Demethylmenaquinol + S-Adenosyl-L-methionine <=> Menaquinol + S-Adenosyl-L-homocysteine (R09736, EC 2.1.1.163). Catalysed by demethylmenaquinone methyltransferase / 2-methoxy-6-polyprenyl-1,4-benzoquinol methylase: PKOR_10300.

Methionine biosynthesis, aspartate => homoserine => methionine (module M00017, partly present)
Step 1: L-Aspartate <=> 4-Phospho-L-aspartate. Reaction R00480 (PKOR_10265, PKOR_12740, PKOR_01690), as in step 1 of module M00527.
Step 2: 4-Phospho-L-aspartate <=> L-Aspartate 4-semialdehyde. Reaction R02291 (PKOR_07965), as in step 2 of module M00527.
Step 3: L-Aspartate 4-semialdehyde <=> L-Homoserine. Reaction R01773 (PKOR_01690), as in step 3 of module M00018. Alternatively: Reaction R01775 (PKOR_01690), as in step 3 of module M00018.
Step 4: L-Homoserine <=> O-Succinyl-L-homoserine. Succinyl-CoA + L-Homoserine <=> CoA + O-Succinyl-L-homoserine (R01777, EC 2.3.1.46). Catalysed by homoserine O-acetyltransferase/O-succinyltransferase: PKOR_12720.
Step 5: O-Succinyl-L-homoserine <=> L-Cystathionine. Reaction R03260. No gene is listed for this step.
Step 6: From the product of step 3: L-Homoserine <=> O-Phospho-L-homoserine. Reaction R01771 (PKOR_01695), as in step 4 of module M00018.
Step 7: O-Phospho-L-homoserine <=> L-Cystathionine. Reaction R13363. No gene is listed for this step.
Step 8: L-Cystathionine <=> L-Homocysteine. L-Cystathionine + H2O <=> L-Homocysteine + Ammonia + Pyruvate (R01286, EC 4.4.1.13). Catalysed by cysteine-S-conjugate beta-lyase: PKOR_19930.
Step 9: L-Homocysteine <=> L-Methionine. 5-Methyltetrahydrofolate + L-Homocysteine <=> Tetrahydrofolate + L-Methionine (R00946, EC 2.1.1.13). Catalysed by 5-methyltetrahydrofolate--homocysteine methyltransferase: PKOR_05880.

C5 isoprenoid biosynthesis, non-mevalonate pathway (module M00096, partly present)
Step 1: D-Glyceraldehyde 3-phosphate + Pyruvate <=> 1-Deoxy-D-xylulose 5-phosphate. Pyruvate + D-Glyceraldehyde 3-phosphate <=> 1-Deoxy-D-xylulose 5-phosphate + CO2 (R05636, EC 2.2.1.7). Catalysed by 1-deoxy-D-xylulose-5-phosphate synthase: PKOR_07925.
Step 2: 1-Deoxy-D-xylulose 5-phosphate <=> 2-C-Methyl-D-erythritol 4-phosphate. 2-C-Methyl-D-erythritol 4-phosphate + NADP+ <=> 1-Deoxy-D-xylulose 5-phosphate + NADPH + H+ (R05688, EC 1.1.1.267). Catalysed by 1-deoxy-D-xylulose-5-phosphate reductoisomerase: PKOR_09910.
Step 3: 2-C-Methyl-D-erythritol 4-phosphate <=> 4-(Cytidine 5'-diphospho)-2-C-methyl-D-erythritol. 2-C-Methyl-D-erythritol 4-phosphate + CTP <=> 4-(Cytidine 5'-diphospho)-2-C-methyl-D-erythritol + Diphosphate (R05633, EC 2.7.7.60). Catalysed by 2-C-methyl-D-erythritol 4-phosphate cytidylyltransferase: PKOR_07215.
Step 4: 4-(Cytidine 5'-diphospho)-2-C-methyl-D-erythritol <=> 2-Phospho-4-(cytidine 5'-diphospho)-2-C-methyl-D-erythritol. 4-(Cytidine 5'-diphospho)-2-C-methyl-D-erythritol + ATP <=> 2-Phospho-4-(cytidine 5'-diphospho)-2-C-methyl-D-erythritol + ADP (R05634, EC 2.7.1.148). Catalysed by 4-diphosphocytidyl-2-C-methyl-D-erythritol kinase: PKOR_10470.
Step 5: 2-Phospho-4-(cytidine 5'-diphospho)-2-C-methyl-D-erythritol <=> 2-C-Methyl-D-erythritol 2,4-cyclodiphosphate. 2-Phospho-4-(cytidine 5'-diphospho)-2-C-methyl-D-erythritol <=> 2-C-Methyl-D-erythritol 2,4-cyclodiphosphate + CMP (R05637, EC 4.6.1.12). Catalysed by 2-C-methyl-D-erythritol 2,4-cyclodiphosphate synthase: PKOR_07430.
Step 6: 2-C-Methyl-D-erythritol 2,4-cyclodiphosphate <=> 1-Hydroxy-2-methyl-2-butenyl 4-diphosphate. 2-C-Methyl-D-erythritol 2,4-cyclodiphosphate + 2 Reduced ferredoxin <=> 1-Hydroxy-2-methyl-2-butenyl 4-diphosphate + H2O + 2 Oxidized ferredoxin (R08689, EC 1.17.7.1). Catalysed by (E)-4-hydroxy-3-methylbut-2-enyl-diphosphate synthase: PKOR_18665. Alternatively: 1-Hydroxy-2-methyl-2-butenyl 4-diphosphate + H2O + Oxidized flavodoxin <=> 2-C-Methyl-D-erythritol 2,4-cyclodiphosphate + Reduced flavodoxin (R10859, EC 1.17.7.3). Catalysed by (E)-4-hydroxy-3-methylbut-2-enyl-diphosphate synthase: PKOR_18665.
Step 7: 1-Hydroxy-2-methyl-2-butenyl 4-diphosphate <=> Isopentenyl diphosphate. 1-Hydroxy-2-methyl-2-butenyl 4-diphosphate + 2 Reduced ferredoxin + 2 H+ <=> Isopentenyl diphosphate + 2 Oxidized ferredoxin + H2O (R05884, EC 1.17.7.4). Catalysed by 4-hydroxy-3-methylbut-2-en-1-yl diphosphate reductase: PKOR_02655, PKOR_22125.
Step 8: Isopentenyl diphosphate <=> Dimethylallyl diphosphate. Reaction R01123. No gene is listed for this step.

Heme biosynthesis, bacteria, glutamyl-tRNA => coproporphyrin III => heme (module M00926, partly present)
Step 1: L-Glutamyl-tRNA(Glu) <=> (S)-4-Amino-5-oxopentanoate. Reaction R04109 (PKOR_06895, PKOR_12015), as in step 2 of module M00121.
Step 2: (S)-4-Amino-5-oxopentanoate <=> 5-Aminolevulinate. Reaction R02272 (PKOR_19615), as in step 3 of module M00121.
Step 3: 5-Aminolevulinate <=> Porphobilinogen. Reaction R00036 (PKOR_07315), as in step 4 of module M00121.
Step 4: Porphobilinogen <=> Hydroxymethylbilane. Reaction R00084 (PKOR_09015), as in step 5 of module M00121.
Step 5: Hydroxymethylbilane <=> Uroporphyrinogen III. Reaction R03165 (PKOR_05505), as in step 6 of module M00121.
Step 6: Uroporphyrinogen III <=> Coproporphyrinogen III. Reaction R03197 (hemE), as in step 7 of module M00121.
Step 7: Coproporphyrinogen III <=> Coproporphyrin III. Coproporphyrinogen III + 3 Oxygen <=> Coproporphyrin III + 3 Hydrogen peroxide (R04178, EC 1.3.3.15). Catalysed by protoporphyrinogen/coproporphyrinogen III oxidase: PKOR_11305.
Step 8: Coproporphyrin III <=> Fe-coproporphyrin III. Fe-coproporphyrin III + 2 H+ <=> Coproporphyrin III + Fe2+ (R11329, EC 4.99.1.9). Catalysed by protoporphyrin/coproporphyrin ferrochelatase: PKOR_04430.
Step 9: Fe-coproporphyrin III <=> Heme. Reaction R11522. No gene is listed for this step.

Leucine degradation, leucine => acetoacetate + acetyl-CoA (module M00036, partly present)
Step 1: L-Leucine <=> 4-Methyl-2-oxopentanoate. L-Leucine + 2-Oxoglutarate <=> 4-Methyl-2-oxopentanoate + L-Glutamate (R01090, EC 2.6.1.42). Catalysed by branched-chain amino acid aminotransferase: PKOR_10025, PKOR_13880, PKOR_13885.
Step 2: 4-Methyl-2-oxopentanoate + Enzyme N6-(lipoyl)lysine => [Dihydrolipoyllysine-residue (2-methylpropanoyl)transferase] S-(3-methylbutanoyl)dihydrolipoyllysine. 4-Methyl-2-oxopentanoate + Thiamin diphosphate <=> 3-Methyl-1-hydroxybutyl-ThPP + CO2 (R07601, EC 1.2.4.4). Catalysed by 2-oxoisovalerate dehydrogenase E1 component: PKOR_07455, PKOR_18320. Then: 3-Methyl-1-hydroxybutyl-ThPP + Enzyme N6-(lipoyl)lysine <=> [Dihydrolipoyllysine-residue (2-methylpropanoyl)transferase] S-(3-methylbutanoyl)dihydrolipoyllysine + Thiamin diphosphate (R07602, EC 1.2.4.4). Catalysed by 2-oxoisovalerate dehydrogenase E1 component: PKOR_07455, PKOR_18320.
Step 3: [Dihydrolipoyllysine-residue (2-methylpropanoyl)transferase] S-(3-methylbutanoyl)dihydrolipoyllysine <=> 3-Methylbutanoyl-CoA + Enzyme N6-(dihydrolipoyl)lysine. Reaction R04097. No gene is listed for this step.
Step 4: Enzyme N6-(dihydrolipoyl)lysine <=> Enzyme N6-(lipoyl)lysine. Reaction R07618 (PKOR_07600, PKOR_12505, PKOR_22555), as in step 6 of module M00009.
Step 5: From the product of step 3: 3-Methylbutanoyl-CoA <=> 3-Methylcrotonyl-CoA. Reaction R04095. No gene is listed for this step.
Step 6: 3-Methylcrotonyl-CoA <=> 3-Methylglutaconyl-CoA. ATP + 3-Methylcrotonyl-CoA + HCO3- <=> ADP + Orthophosphate + 3-Methylglutaconyl-CoA (R04138, EC 6.4.1.4). Catalysed by 3-methylcrotonyl-CoA carboxylase beta subunit: PKOR_09775.
Step 7: 3-Methylglutaconyl-CoA <=> (S)-3-Hydroxy-3-methylglutaryl-CoA. (S)-3-Hydroxy-3-methylglutaryl-CoA <=> 3-Methylglutaconyl-CoA + H2O (R02085, EC 4.2.1.18). Catalysed by methylglutaconyl-CoA hydratase: PKOR_22165.
Step 8: (S)-3-Hydroxy-3-methylglutaryl-CoA <=> Acetoacetate. (S)-3-Hydroxy-3-methylglutaryl-CoA <=> Acetyl-CoA + Acetoacetate (R01360, EC 4.1.3.4). Catalysed by hydroxymethylglutaryl-CoA lyase: PKOR_21580.

Phenylacetate degradation, phenylaxetate => acetyl-CoA/succinyl-CoA (module M00878, partly present)
Step 1: Phenylacetic acid <=> Phenylacetyl-CoA. Reaction R02539. No gene is listed for this step.
Step 2: Phenylacetyl-CoA <=> 2-(1,2-Epoxy-1,2-dihydrophenyl)acetyl-CoA. Phenylacetyl-CoA + Oxygen + NADPH + H+ <=> 2-(1,2-Epoxy-1,2-dihydrophenyl)acetyl-CoA + H2O + NADP+ (R09838, EC 1.14.13.149). Catalysed by ring-1,2-phenylacetyl-CoA epoxidase subunit PaaA: PKOR_14545; ring-1,2-phenylacetyl-CoA epoxidase subunit PaaB: paaB (PKOR_14550); ring-1,2-phenylacetyl-CoA epoxidase subunit PaaC: PKOR_14555; ring-1,2-phenylacetyl-CoA epoxidase subunit PaaD: PKOR_14560; ring-1,2-phenylacetyl-CoA epoxidase subunit PaaE: PKOR_14540, PKOR_22185.
Step 3: 2-(1,2-Epoxy-1,2-dihydrophenyl)acetyl-CoA <=> 2-Oxepin-2(3H)-ylideneacetyl-CoA (R09837, EC 5.3.3.18). Catalysed by 2-(1,2-epoxy-1,2-dihydrophenyl)acetyl-CoA isomerase: PKOR_14565.
Step 4: 2-Oxepin-2(3H)-ylideneacetyl-CoA <=> 3-Oxo-5,6-dehydrosuberyl-CoA semialdehyde. 2-Oxepin-2(3H)-ylideneacetyl-CoA + H2O <=> 3-Oxo-5,6-dehydrosuberyl-CoA semialdehyde (R09836, EC 3.3.2.12). Catalysed by oxepin-CoA hydrolase / 3-oxo-5,6-dehydrosuberyl-CoA semialdehyde dehydrogenase: PKOR_14590.
Step 5: 3-Oxo-5,6-dehydrosuberyl-CoA semialdehyde <=> 3-Oxo-5,6-dehydrosuberyl-CoA. 3-Oxo-5,6-dehydrosuberyl-CoA semialdehyde + NADP+ + H2O <=> 3-Oxo-5,6-dehydrosuberyl-CoA + NADPH + H+ (R09820, EC 1.2.1.91). Catalysed by oxepin-CoA hydrolase / 3-oxo-5,6-dehydrosuberyl-CoA semialdehyde dehydrogenase: PKOR_14590.
Step 6: 3-Oxo-5,6-dehydrosuberyl-CoA <=> 5-Carboxy-2-pentenoyl-CoA. 3-Oxo-5,6-dehydrosuberyl-CoA + CoA <=> 5-Carboxy-2-pentenoyl-CoA + Acetyl-CoA (R09839, EC 2.3.1.223). Catalysed by 2-(1,2-epoxy-1,2-dihydrophenyl)acetyl-CoA isomerase: PKOR_14565.
Step 7: 5-Carboxy-2-pentenoyl-CoA <=> (3S)-3-Hydroxyadipyl-CoA. Reaction R06942. No gene is listed for this step.
Step 8: (3S)-3-Hydroxyadipyl-CoA <=> 3-Oxoadipyl-CoA. (3S)-3-Hydroxyadipyl-CoA + NAD+ <=> 3-Oxoadipyl-CoA + NADH + H+ (R06941, EC 1.1.1.157). Catalysed by 3-hydroxybutyryl-CoA dehydrogenase: PKOR_05180, PKOR_06650, PKOR_14570, PKOR_16605.
Step 9: 3-Oxoadipyl-CoA <=> Succinyl-CoA. Succinyl-CoA + Acetyl-CoA <=> CoA + 3-Oxoadipyl-CoA (R00829, EC 2.3.1.16). Catalysed by acetyl-CoA acyltransferase: PKOR_04350.

NAD biosynthesis, tryptophan => quinolinate => NAD (module M00912, partly present)
Step 1: L-Tryptophan <=> L-Formylkynurenine. L-Tryptophan + Oxygen <=> L-Formylkynurenine (R00678, EC 1.13.11.11). Catalysed by tryptophan 2,3-dioxygenase: PKOR_18245.
Step 2: L-Formylkynurenine <=> L-Kynurenine. Reaction R01959. No gene is listed for this step.
Step 3: L-Kynurenine <=> 3-Hydroxy-L-kynurenine. L-Kynurenine + Oxygen + NADPH + H+ <=> 3-Hydroxy-L-kynurenine + NADP+ + H2O (R01960, EC 1.14.13.9). Catalysed by kynurenine 3-monooxygenase: PKOR_07100.
Step 4: 3-Hydroxy-L-kynurenine <=> 3-Hydroxyanthranilate. 3-Hydroxy-L-kynurenine + H2O <=> 3-Hydroxyanthranilate + L-Alanine (R02668, EC 3.7.1.3). Catalysed by kynureninase: PKOR_07120.
Step 5: 3-Hydroxyanthranilate <=> 2-Amino-3-carboxymuconate semialdehyde. 3-Hydroxyanthranilate + Oxygen <=> 2-Amino-3-carboxymuconate semialdehyde (R02665, EC 1.13.11.6). Catalysed by 3-hydroxyanthranilate 3,4-dioxygenase: PKOR_07075.
Step 6: 2-Amino-3-carboxymuconate semialdehyde <=> Quinolinate. Quinolinate + H2O <=> 2-Amino-3-carboxymuconate semialdehyde (R04293). Non-enzymatic.
Step 7: Quinolinate <=> Nicotinate D-ribonucleotide. Nicotinate D-ribonucleotide + Diphosphate + CO2 <=> Quinolinate + 5-Phospho-alpha-D-ribose 1-diphosphate (R03348, EC 2.4.2.19). Catalysed by nicotinate-nucleotide pyrophosphorylase (carboxylating): PKOR_06005.
Step 8: Nicotinate D-ribonucleotide <=> Deamino-NAD+. ATP + Nicotinate D-ribonucleotide <=> Diphosphate + Deamino-NAD+ (R03005, EC 2.7.7.18). Catalysed by nicotinate-nucleotide adenylyltransferase: PKOR_08355.
Step 9: Deamino-NAD+ <=> NAD+. ATP + Deamino-NAD+ + L-Glutamine + H2O <=> AMP + Diphosphate + NAD+ + L-Glutamate (R00257, EC 6.3.5.1). Catalysed by NAD+ synthase (glutamine-hydrolysing): PKOR_10550.

PreQ1 biosynthesis, GTP => 7-Aminomethyl-7-deazaguanine (module M00988, partly present)
Step 1: GTP <=> Formamidopyrimidine nucleoside triphosphate. Reaction R00428 (PKOR_09700), as in step 1 of module M00126.
Step 2: Formamidopyrimidine nucleoside triphosphate <=> 2,5-Diaminopyrimidine nucleoside triphosphate. Reaction R05046 (PKOR_09700), as in step 2 of module M00126.
Step 3: 2,5-Diaminopyrimidine nucleoside triphosphate <=> 2,5-Diamino-6-(5'-triphosphoryl-3',4'-trihydroxy-2'-oxopentyl)-amino-4-oxopyrimidine. Reaction R05048 (PKOR_09700), as in step 3 of module M00126.
Step 4: 2,5-Diamino-6-(5'-triphosphoryl-3',4'-trihydroxy-2'-oxopentyl)-amino-4-oxopyrimidine <=> 7,8-Dihydroneopterin 3'-triphosphate. Reaction R04639 (PKOR_09700), as in step 4 of module M00126.
Step 5: 7,8-Dihydroneopterin 3'-triphosphate <=> 6-Carboxy-5,6,7,8-tetrahydropterin. 7,8-Dihydroneopterin 3'-triphosphate + H2O <=> 6-Carboxy-5,6,7,8-tetrahydropterin + Acetaldehyde + Triphosphate (R09959, EC 4.1.2.50). Catalysed by 6-pyruvoyltetrahydropterin/6-carboxytetrahydropterin synthase: PKOR_09705, PKOR_11110.
Step 6: 6-Carboxy-5,6,7,8-tetrahydropterin <=> 7-Carboxy-7-carbaguanine. 6-Carboxy-5,6,7,8-tetrahydropterin <=> 7-Carboxy-7-carbaguanine + Ammonia (R10002, EC 4.3.99.3). Catalysed by 7-carboxy-7-deazaguanine synthase: PKOR_17580.
Step 7: 7-Carboxy-7-carbaguanine <=> 7-Cyano-7-carbaguanine. 2 ATP + Ammonia + 7-Carboxy-7-carbaguanine <=> 2 AMP + 2 Diphosphate + 7-Cyano-7-carbaguanine (R09978, EC 6.3.4.20). Catalysed by 7-cyano-7-deazaguanine synthase: PKOR_16325.
Step 8: 7-Cyano-7-carbaguanine <=> 7-Aminomethyl-7-carbaguanine. Reaction R07605. No gene is listed for this step.

Shikimate pathway, phosphoenolpyruvate + erythrose-4P => chorismate (module M00022, partly present)
Step 1: Phosphoenolpyruvate + D-Erythrose 4-phosphate <=> 2-Dehydro-3-deoxy-D-arabino-heptonate 7-phosphate. Phosphoenolpyruvate + D-Erythrose 4-phosphate + H2O <=> 2-Dehydro-3-deoxy-D-arabino-heptonate 7-phosphate + Orthophosphate (R01826, EC 2.5.1.54). Catalysed by 3-deoxy-7-phosphoheptulonate synthase: PKOR_18970.
Step 2: 2-Dehydro-3-deoxy-D-arabino-heptonate 7-phosphate <=> 3-Dehydroquinate. 2-Dehydro-3-deoxy-D-arabino-heptonate 7-phosphate <=> 3-Dehydroquinate + Orthophosphate (R03083, EC 4.2.3.4). Catalysed by 3-dehydroquinate synthase: PKOR_02030, aroB (PKOR_12860).
Step 3: 3-Dehydroquinate <=> 3-Dehydroshikimate. 3-Dehydroquinate <=> 3-Dehydroshikimate + H2O (R03084, EC 4.2.1.10). Catalysed by 3-dehydroquinate dehydratase II: PKOR_10620.
Step 4: 3-Dehydroshikimate <=> Shikimate. Reaction R02413. No gene is listed for this step.
Step 5: Shikimate <=> Shikimate 3-phosphate. ATP + Shikimate <=> ADP + Shikimate 3-phosphate (R02412, EC 2.7.1.71). Catalysed by shikimate kinase: PKOR_05210.
Step 6: Shikimate 3-phosphate <=> 5-O-(1-Carboxyvinyl)-3-phosphoshikimate. Phosphoenolpyruvate + Shikimate 3-phosphate <=> Orthophosphate + 5-O-(1-Carboxyvinyl)-3-phosphoshikimate (R03460, EC 2.5.1.19). Catalysed by 3-phosphoshikimate 1-carboxyvinyltransferase: PKOR_02025.
Step 7: 5-O-(1-Carboxyvinyl)-3-phosphoshikimate <=> Chorismate. 5-O-(1-Carboxyvinyl)-3-phosphoshikimate <=> Chorismate + Orthophosphate (R01714, EC 4.2.3.5). Catalysed by chorismate synthase: PKOR_08940.

Thiamine biosynthesis, prokaryotes, AIR (+ DXP/tyrosine) => TMP/TPP (module M00127, partly present)
Step 1: Sulfur-carrier protein <=> Adenylyl-[sulfur-carrier protein]. Reaction R07459. No gene is listed for this step.
Step 2: Adenylyl-[sulfur-carrier protein] <=> Thiocarboxy-[sulfur-carrier protein]. Reaction R07461. No gene is listed for this step.
Step 3: New starting compound: L-Tyrosine <=> Iminoglycine. L-Tyrosine + S-Adenosyl-L-methionine + Reduced acceptor <=> Iminoglycine + 4-Cresol + 5'-Deoxyadenosine + L-Methionine + Acceptor (R10246, EC 4.1.99.19). Catalysed by 2-iminoacetate synthase: thiH (PKOR_15605).
Step 4: 1-Deoxy-D-xylulose 5-phosphate + Iminoglycine + Thiocarboxy-[sulfur-carrier protein] <=> 2-[(2R,5Z)-2-Carboxy-4-methylthiazol-5(2H)-ylidene]ethyl phosphate. 1-Deoxy-D-xylulose 5-phosphate + Iminoglycine + Thiocarboxy-[sulfur-carrier protein] <=> 2-[(2R,5Z)-2-Carboxy-4-methylthiazol-5(2H)-ylidene]ethyl phosphate + Sulfur-carrier protein + 2 H2O (R10247, EC 2.8.1.10). Catalysed by thiazole synthase: PKOR_15610.
Step 5: 2-[(2R,5Z)-2-Carboxy-4-methylthiazol-5(2H)-ylidene]ethyl phosphate <=> 2-(2-Carboxy-4-methylthiazol-5-yl)ethyl phosphate. Reaction R09977. No gene is listed for this step.
